AGORA 1.03 Klebsiella pneumoniae pneumoniae MGH78578: Glycerophospholipid metabolism (part 2 of 2)
Organism: Klebsiella pneumoniae pneumoniae MGH78578
235 reactions and 34 genes.

reaction | equation | compartment | EC | gene rule | PMID
PSDI17: isoheptadecanoyl-phosphatidylserine decarboxylase | proton + Phosphatidylserine (15-methyl-hexadecanoyl, iso-C17) → carbon dioxide + Phosphatidylethanolamine (15-methyl-hexadecanoyl, iso-C17) | cytosol | - | 272620.3.peg.4574 | -
G3PD5: glycerol-3-phosphate dehydrogenase (ubiquinone-8) | Glycerol 3-phosphate + Ubiquinone-8 → Dihydroxyacetone phosphate + Ubiquinol-8 | cytosol | - | (272620.3.peg.2652 and 272620.3.peg.2653) or 272620.3.peg.3835 | -
G3PD6: glycerol-3-phosphate dehydrogenase (menaquinone-8) | Glycerol 3-phosphate + Menaquinone 8 → Dihydroxyacetone phosphate + Menaquinol 8 | cytosol | - | (272620.3.peg.2652 and 272620.3.peg.2653) or 272620.3.peg.3835 | -
G3PD7: glycerol-3-phosphate dehydrogenase (demethylmenaquinone-8) | 2-Demethylmenaquinone 8 + Glycerol 3-phosphate → 2-Demethylmenaquinol 8 + Dihydroxyacetone phosphate | cytosol | 1.1.99.5 | (272620.3.peg.2652 and 272620.3.peg.2653) or 272620.3.peg.3835 | -
G3PD8i: glycerol 3 phosphate dehydrogenase FAD irreversible | Flavin adenine dinucleotide oxidized + Glycerol 3-phosphate → Dihydroxyacetone phosphate + Flavin adenine dinucleotide reduced | cytosol | - | (272620.3.peg.2652 and 272620.3.peg.2653) or 272620.3.peg.3835 | -
PGSA120: Phosphatidylglycerol synthase (n-C12:0) | CDP-1,2-didodecanoylglycerol + Glycerol 3-phosphate → CMP + proton + Phosphatidylglycerophosphate (didodecanoyl, n-C12:0) | cytosol | 2.7.8.5 | 272620.3.peg.2422 | -
PGPP120: phosphatidylglycerol phosphate phosphatase (n-C14:0) | Water + Phosphatidylglycerophosphate (didodecanoyl, n-C12:0) → Phosphatidylglycerol (didodecanoyl, n-C12:0) + hydrogenphosphate | cytosol | 3.1.3.27 | 272620.3.peg.1298 or 272620.3.peg.374 | -
PLIPA1G120: Phospholipase A1 (phosphatidylglycerol, n-C12:0) | Water + Phosphatidylglycerol (didodecanoyl, n-C12:0) → 2-Acyl-sn-glycero-3-phosphoglycerol (n-C12:0) + laurate + proton | cytosol | - | 272620.3.peg.4349 | -
LPLIPAL2G120: Lysophospholipase L2 (2-acylglycerophosphoglycerol, n-C12:0) | 2-Acyl-sn-glycero-3-phosphoglycerol (n-C12:0) + Water → laurate + Glycerophosphoglycerol + proton | cytosol | - | 272620.3.peg.4354 | -
GPDDA4: Glycerophosphodiester phosphodiesterase (Glycerophosphoglycerol) | Glycerophosphoglycerol + Water → Glycerol 3-phosphate + Glycerol + proton | cytosol | 3.1.4.46 | 272620.3.peg.2650 or 272620.3.peg.3851 | -
PGSA140: Phosphatidylglycerol synthase (n-C14:0) | CDP-1,2-ditetradecanoylglycerol + Glycerol 3-phosphate → CMP + proton + Phosphatidylglycerophosphate (ditetradecanoyl, n-C14:0) | cytosol | - | 272620.3.peg.2422 | -
PGPP140: phosphatidylglycerol phosphate phosphatase (n-C14:0) | Water + Phosphatidylglycerophosphate (ditetradecanoyl, n-C14:0) → Phosphatidylglycerol (ditetradecanoyl, n-C14:0) + hydrogenphosphate | cytosol | - | 272620.3.peg.1298 or 272620.3.peg.374 | -
PLIPA1G140: Phospholipase A1 (phosphatidylglycerol, n-C14:0) | Water + Phosphatidylglycerol (ditetradecanoyl, n-C14:0) → 2-Acyl-sn-glycero-3-phosphoglycerol (n-C14:0) + proton + tetradecanoate (n-C14:0) | cytosol | - | 272620.3.peg.4349 | -
LPLIPAL2G140: Lysophospholipase L2 (2-acylglycerophosphoglycerol, n-C14:0) | 2-Acyl-sn-glycero-3-phosphoglycerol (n-C14:0) + Water → Glycerophosphoglycerol + proton + tetradecanoate (n-C14:0) | cytosol | - | 272620.3.peg.4354 | -
PLIPA2G140: Phospholipase A2 (phosphatidylglycerol, n-C14:0) | Water + Phosphatidylglycerol (ditetradecanoyl, n-C14:0) → 1-Acyl-sn-glycero-3-phosphoglycerol (n-C14:0) + proton + tetradecanoate (n-C14:0) | cytosol | - | 272620.3.peg.4349 | -
LPLIPAL1G140: Lysophospholipase L1 (2-acylglycerophosphoglycerol, n-C14:0) | 1-Acyl-sn-glycero-3-phosphoglycerol (n-C14:0) + Water → Glycerophosphoglycerol + proton + tetradecanoate (n-C14:0) | cytosol | - | 272620.3.peg.4354 | -
PGSA141: Phosphatidylglycerol synthase (n-C14:1) | CDP-1,2-ditetradec-7-enoylglycerol + Glycerol 3-phosphate → CMP + proton + Phosphatidylglycerophosphate (ditetradec-7-enoyl, n-C14:1) | cytosol | - | 272620.3.peg.2422 | -
PGPP141: phosphatidylglycerol phosphate phosphatase (n-C14:1) | Water + Phosphatidylglycerophosphate (ditetradec-7-enoyl, n-C14:1) → Phosphatidylglycerol (ditetradec-7-enoyl, n-C14:1) + hydrogenphosphate | cytosol | - | 272620.3.peg.1298 or 272620.3.peg.374 | -
PLIPA1G141: Phospholipase A1 (phosphatidylglycerol, n-C14:1) | Water + Phosphatidylglycerol (ditetradec-7-enoyl, n-C14:1) → 2-Acyl-sn-glycero-3-phosphoglycerol (n-C14:1) + proton + tetradecenoate (n-C14:1) | cytosol | - | 272620.3.peg.4349 | -
LPLIPAL2G141: Lysophospholipase L2 (2-acylglycerophosphoglycerol, n-C14:1) | 2-Acyl-sn-glycero-3-phosphoglycerol (n-C14:1) + Water → Glycerophosphoglycerol + proton + tetradecenoate (n-C14:1) | cytosol | - | 272620.3.peg.4354 | -
PLIPA2G141: Phospholipase A2 (phosphatidylglycerol, n-C14:1) | Water + Phosphatidylglycerol (ditetradec-7-enoyl, n-C14:1) → 1-Acyl-sn-glycero-3-phosphoglycerol (n-C14:1) + proton + tetradecenoate (n-C14:1) | cytosol | - | 272620.3.peg.4349 | -
LPLIPAL1G141: Lysophospholipase L1 (2-acylglycerophosphoglycerol, n-C14:1) | 1-Acyl-sn-glycero-3-phosphoglycerol (n-C14:1) + Water → Glycerophosphoglycerol + proton + tetradecenoate (n-C14:1) | cytosol | - | 272620.3.peg.4354 | -
PGSA160: Phosphatidylglycerol synthase (n-C16:0) | CDP-1,2-dihexadecanoylglycerol + Glycerol 3-phosphate → CMP + proton + Phosphatidylglycerophosphate (dihexadecanoyl, n-C16:0) | cytosol | 2.7.8.5 | 272620.3.peg.2422 | -
PGPP160: phosphatidylglycerol phosphate phosphatase (n-C16:0) | Water + Phosphatidylglycerophosphate (dihexadecanoyl, n-C16:0) → Phosphatidylglycerol (dihexadecanoyl, n-C16:0) + hydrogenphosphate | cytosol | 3.1.3.27 | 272620.3.peg.1298 or 272620.3.peg.374 | -
PLIPA1G160: Phospholipase A1 (phosphatidylglycerol, n-C16:0) | Water + Phosphatidylglycerol (dihexadecanoyl, n-C16:0) → 2-Acyl-sn-glycero-3-phosphoglycerol (n-C16:0) + proton + Hexadecanoate (n-C16:0) | cytosol | - | 272620.3.peg.4349 | -
LPLIPAL2G160: Lysophospholipase L2 (2-acylglycerophosphoglycerol, n-C16:0) | 2-Acyl-sn-glycero-3-phosphoglycerol (n-C16:0) + Water → Glycerophosphoglycerol + proton + Hexadecanoate (n-C16:0) | cytosol | - | 272620.3.peg.4354 | -
PLIPA2G160: Phospholipase A2 (phosphatidylglycerol, n-C16:0) | Water + Phosphatidylglycerol (dihexadecanoyl, n-C16:0) → 1-Acyl-sn-glycero-3-phosphoglycerol (n-C16:0) + proton + Hexadecanoate (n-C16:0) | cytosol | - | 272620.3.peg.4349 | -
LPLIPAL1G160: Lysophospholipase L1 (2-acylglycerophosphoglycerol, n-C16:0) | 1-Acyl-sn-glycero-3-phosphoglycerol (n-C16:0) + Water → Glycerophosphoglycerol + proton + Hexadecanoate (n-C16:0) | cytosol | - | 272620.3.peg.4354 | -
PGSA161: Phosphatidylglycerol synthase (n-C16:1) | CDP-1,2-dihexadec-9-enoylglycerol + Glycerol 3-phosphate → CMP + proton + Phosphatidylglycerophosphate (dihexadec-9-enoyl, n-C16:1) | cytosol | 2.7.8.5 | 272620.3.peg.2422 | -
PGPP161: phosphatidylglycerol phosphate phosphatase (n-C16:1) | Water + Phosphatidylglycerophosphate (dihexadec-9-enoyl, n-C16:1) → Phosphatidylglycerol (dihexadec-9-enoyl, n-C16:1) + hydrogenphosphate | cytosol | 3.1.3.27 | 272620.3.peg.1298 or 272620.3.peg.374 | -
PLIPA1G161: Phospholipase A1 (phosphatidylglycerol, n-C16:1) | Water + Phosphatidylglycerol (dihexadec-9-enoyl, n-C16:1) → 2-Acyl-sn-glycero-3-phosphoglycerol (n-C16:1) + proton + Hexadecenoate (n-C16:1) | cytosol | - | 272620.3.peg.4349 | -
LPLIPAL2G161: Lysophospholipase L2 (2-acylglycerophosphoglycerol, n-C16:1) | 2-Acyl-sn-glycero-3-phosphoglycerol (n-C16:1) + Water → Glycerophosphoglycerol + proton + Hexadecenoate (n-C16:1) | cytosol | - | 272620.3.peg.4354 | -
PLIPA2G161: Phospholipase A2 (phosphatidylglycerol, n-C16:1) | Water + Phosphatidylglycerol (dihexadec-9-enoyl, n-C16:1) → 1-Acyl-sn-glycero-3-phosphoglycerol (n-C16:1) + proton + Hexadecenoate (n-C16:1) | cytosol | - | 272620.3.peg.4349 | -
LPLIPAL1G161: Lysophospholipase L1 (2-acylglycerophosphoglycerol, n-C16:1) | 1-Acyl-sn-glycero-3-phosphoglycerol (n-C16:1) + Water → Glycerophosphoglycerol + proton + Hexadecenoate (n-C16:1) | cytosol | - | 272620.3.peg.4354 | -
PGSA180: Phosphatidylglycerol synthase (n-C18:0) | CDP-1,2-dioctadecanoylglycerol + Glycerol 3-phosphate → CMP + proton + Phosphatidylglycerophosphate (dioctadecanoyl, n-C18:0) | cytosol | 2.7.8.5 | 272620.3.peg.2422 | -
PGPP180: phosphatidylglycerol phosphate phosphatase (n-C18:0) | Water + Phosphatidylglycerophosphate (dioctadecanoyl, n-C18:0) → Phosphatidylglycerol (dioctadecanoyl, n-C18:0) + hydrogenphosphate | cytosol | 3.1.3.27 | 272620.3.peg.1298 or 272620.3.peg.374 | -
PLIPA1G180: Phospholipase A1 (phosphatidylglycerol, n-C18:0) | Water + Phosphatidylglycerol (dioctadecanoyl, n-C18:0) → 2-Acyl-sn-glycero-3-phosphoglycerol (n-C18:0) + proton + octadecanoate (n-C18:0) | cytosol | - | 272620.3.peg.4349 | -
LPLIPAL2G180: Lysophospholipase L2 (2-acylglycerophosphoglycerol, n-C18:0) | 2-Acyl-sn-glycero-3-phosphoglycerol (n-C18:0) + Water → Glycerophosphoglycerol + proton + octadecanoate (n-C18:0) | cytosol | - | 272620.3.peg.4354 | -
PLIPA1E180rev: Phospholipase A1 (phosphatidylethanolamine, n-C18:0), reversed | 2-Acyl-sn-glycero-3-phosphoethanolamine (n-C18:0) + proton + octadecanoate (n-C18:0) → Water + phosphatidylethanolamine (dioctadecanoyl, n-C18:0) | cytosol | - | 272620.3.peg.4349 | -
PLIPA2E180: Phospholipase A2 (phosphatidylethanolamine, n-C18:0) | Water + phosphatidylethanolamine (dioctadecanoyl, n-C18:0) → 1-Acyl-sn-glycero-3-phosphoethanolamine (n-C18:0) + proton + octadecanoate (n-C18:0) | cytosol | - | 272620.3.peg.4349 | -
LPLIPAL1E180: Lysophospholipase L1 (2-acylglycerophosphoethanolamine, n-C18:0) | 1-Acyl-sn-glycero-3-phosphoethanolamine (n-C18:0) + Water → sn-Glycero-3-phosphoethanolamine + proton + octadecanoate (n-C18:0) | cytosol | - | 272620.3.peg.4354 | -
GPDDA2: Glycerophosphodiester phosphodiesterase (Glycerophosphoethanolamine) | sn-Glycero-3-phosphoethanolamine + Water → Ethanolamine + Glycerol 3-phosphate + proton | cytosol | 3.1.4.2, 3.1.4.46 | 272620.3.peg.2650 or 272620.3.peg.3851 | -
PGSA181: Phosphatidylglycerol synthase (n-C18:1) | CDP-1,2-dioctadec-11-enoylglycerol + Glycerol 3-phosphate → CMP + proton + Phosphatidylglycerophosphate (dioctadec-11-enoyl, n-C18:1) | cytosol | 2.7.8.5 | 272620.3.peg.2422 | -
PGPP181: phosphatidylglycerol phosphate phosphatase (n-C18:1) | Water + Phosphatidylglycerophosphate (dioctadec-11-enoyl, n-C18:1) → Phosphatidylglycerol (dioctadec-11-enoyl, n-C18:1) + hydrogenphosphate | cytosol | 3.1.3.27 | 272620.3.peg.1298 or 272620.3.peg.374 | -
PLIPA1G181: Phospholipase A1 (phosphatidylglycerol, n-C18:1) | Water + Phosphatidylglycerol (dioctadec-11-enoyl, n-C18:1) → 2-Acyl-sn-glycero-3-phosphoglycerol (n-C18:1) + proton + octadecenoate (n-C18:1) | cytosol | - | 272620.3.peg.4349 | -
LPLIPAL2G181: Lysophospholipase L2 (2-acylglycerophosphoglycerol, n-C18:1) | 2-Acyl-sn-glycero-3-phosphoglycerol (n-C18:1) + Water → Glycerophosphoglycerol + proton + octadecenoate (n-C18:1) | cytosol | - | 272620.3.peg.4354 | -
PLIPA2G181: Phospholipase A2 (phosphatidylglycerol, n-C18:1) | Water + Phosphatidylglycerol (dioctadec-11-enoyl, n-C18:1) → 1-Acyl-sn-glycero-3-phosphoglycerol (n-C18:1) + proton + octadecenoate (n-C18:1) | cytosol | - | 272620.3.peg.4349 | -
LPLIPAL1G181: Lysophospholipase L1 (2-acylglycerophosphoglycerol, n-C18:1) | 1-Acyl-sn-glycero-3-phosphoglycerol (n-C18:1) + Water → Glycerophosphoglycerol + proton + octadecenoate (n-C18:1) | cytosol | - | 272620.3.peg.4354 | -
PLIPA2G180: Phospholipase A2 (phosphatidylglycerol, n-C18:0) | Water + Phosphatidylglycerol (dioctadecanoyl, n-C18:0) → 1-Acyl-sn-glycero-3-phosphoglycerol (n-C18:0) + proton + octadecanoate (n-C18:0) | cytosol | - | 272620.3.peg.4349 | -
LPLIPAL1G180: Lysophospholipase L1 (2-acylglycerophosphoglycerol, n-C18:0) | 1-Acyl-sn-glycero-3-phosphoglycerol (n-C18:0) + Water → Glycerophosphoglycerol + proton + octadecanoate (n-C18:0) | cytosol | - | 272620.3.peg.4354 | -
PLIPA2G120: Phospholipase A2 (phosphatidylglycerol, n-C12:0) | Water + Phosphatidylglycerol (didodecanoyl, n-C12:0) → 1-Acyl-sn-glycero-3-phosphoglycerol (n-C12:0) + laurate + proton | cytosol | - | 272620.3.peg.4349 | -
LPLIPAL1G120: Lysophospholipase L1 (2-acylglycerophosphoglycerol, n-C12:0) | 1-Acyl-sn-glycero-3-phosphoglycerol (n-C12:0) + Water → laurate + Glycerophosphoglycerol + proton | cytosol | - | 272620.3.peg.4354 | -
PSSAAI15: anteisopentadecanoyl-CDPdiacylglycerol-serine O-phosphatidyltransferase | CDP-1,2-dianteisopentadecanoylglycerol (12-methyl-tetradecanoyl, anteiso-C15) + L-serine → CMP + proton + Phosphatidylserine (12-methyl-tetradecanoyl, anteiso-C15) | cytosol | - | 272620.3.peg.2916 | -
PSDAI15: anteisopentadecanoyl-phosphatidylserine decarboxylase | proton + Phosphatidylserine (12-methyl-tetradecanoyl, anteiso-C15) → carbon dioxide + Phosphatidylethanolamine (12-methyl-tetradecanoyl, anteiso-C15) | cytosol | - | 272620.3.peg.4574 | -
PLIPA2A181: Phospholipase A2 (phosphatidate, n-C18:1) | Water + 1,2-dioctadec-11-enoyl-sn-glycerol 3-phosphate → 1-octadec-11-enoyl-sn-glycerol 3-phosphate + proton + octadecenoate (n-C18:1) | cytosol | - | 272620.3.peg.4349 | -
LPLIPAL1A181: Lysophospholipase L1 (2-acylglycerophosphotidate, n-C18:1) | 1-octadec-11-enoyl-sn-glycerol 3-phosphate + Water → Glycerol 3-phosphate + proton + octadecenoate (n-C18:1) | cytosol | - | 272620.3.peg.4354 | -
PSSA181: Phosphatidylserine syntase (n-C18:1) | CDP-1,2-dioctadec-11-enoylglycerol + L-serine → CMP + proton + phosphatidylserine (dioctadec-11-enoyl, n-C18:1) | cytosol | 2.7.8.8 | 272620.3.peg.2916 | -
PSD181: Phosphatidylserine decarboxylase (n-C18:1) | proton + phosphatidylserine (dioctadec-11-enoyl, n-C18:1) → carbon dioxide + phosphatidylethanolamine (dioctadec-11-enoyl, n-C18:1) | cytosol | 4.1.1.65 | 272620.3.peg.4574 | -
PLIPA1E181: Phospholipase A1 (phosphatidylethanolamine, n-C18:1) | Water + phosphatidylethanolamine (dioctadec-11-enoyl, n-C18:1) → 2-Acyl-sn-glycero-3-phosphoethanolamine (n-C18:1) + proton + octadecenoate (n-C18:1) | cytosol | - | 272620.3.peg.4349 | -
LPLIPAL2E181: Lysophospholipase L2 (2-acylglycerophosphoethanolamine, n-C18:1) | 2-Acyl-sn-glycero-3-phosphoethanolamine (n-C18:1) + Water → sn-Glycero-3-phosphoethanolamine + proton + octadecenoate (n-C18:1) | cytosol | - | 272620.3.peg.4354 | -
PLIPA2E181: Phospholipase A2 (phosphatidylethanolamine, n-C18:1) | Water + phosphatidylethanolamine (dioctadec-11-enoyl, n-C18:1) → 1-Acyl-sn-glycero-3-phosphoethanolamine (n-C18:1) + proton + octadecenoate (n-C18:1) | cytosol | - | 272620.3.peg.4349 | -
LPLIPAL1E181: Lysophospholipase L1 (2-acylglycerophosphoethanolamine, n-C18:1) | 1-Acyl-sn-glycero-3-phosphoethanolamine (n-C18:1) + Water → sn-Glycero-3-phosphoethanolamine + proton + octadecenoate (n-C18:1) | cytosol | - | 272620.3.peg.4354 | -
PLIPA2A180: Phospholipase A2 (phosphatidate, n-C18:0) | Water + 1,2-dioctadecanoyl-sn-glycerol 3-phosphate → 1-octadecanoyl-sn-glycerol 3-phosphate + proton + octadecanoate (n-C18:0) | cytosol | - | 272620.3.peg.4349 | -
AGPAT180: 1-octadecanoyl-sn-glycerol 3-phosphate O-acyltransferase (n-C18:0) | 1-octadecanoyl-sn-glycerol 3-phosphate + Octadecanoyl-ACP (n-C18:0ACP) → acyl carrier protein + 1,2-dioctadecanoyl-sn-glycerol 3-phosphate | cytosol | 2.3.1.51 | 272620.3.peg.3440 | -
LPLIPAL1A180: Lysophospholipase L1 (2-acylglycerophosphotidate, n-C18:0) | 1-octadecanoyl-sn-glycerol 3-phosphate + Water → Glycerol 3-phosphate + proton + octadecanoate (n-C18:0) | cytosol | - | 272620.3.peg.4354 | -
PSSA180: Phosphatidylserine syntase (n-C18:0) | CDP-1,2-dioctadecanoylglycerol + L-serine → CMP + proton + phosphatidylserine (dioctadecanoyl, n-C18:0) | cytosol | 2.7.8.8 | 272620.3.peg.2916 | -
PSD180: Phosphatidylserine decarboxylase (n-C18:0) | proton + phosphatidylserine (dioctadecanoyl, n-C18:0) → carbon dioxide + phosphatidylethanolamine (dioctadecanoyl, n-C18:0) | cytosol | 4.1.1.65 | 272620.3.peg.4574 | -
PLIPA2A161: Phospholipase A2 (phosphatidate, n-C16:1) | Water + 1,2-dihexadec-9-enoyl-sn-glycerol 3-phosphate → 1-hexadec-9-enoyl-sn-glycerol 3-phosphate + proton + Hexadecenoate (n-C16:1) | cytosol | - | 272620.3.peg.4349 | -
LPLIPAL1A161: Lysophospholipase L1 (2-acylglycerophosphotidate, n-C16:1) | 1-hexadec-9-enoyl-sn-glycerol 3-phosphate + Water → Glycerol 3-phosphate + proton + Hexadecenoate (n-C16:1) | cytosol | - | 272620.3.peg.4354 | -
PSSA161: Phosphatidylserine syntase (n-C16:1) | CDP-1,2-dihexadec-9-enoylglycerol + L-serine → CMP + proton + phosphatidylserine (dihexadec-9-enoyl, n-C16:1) | cytosol | 2.7.8.8 | 272620.3.peg.2916 | -
PSD161: Phosphatidylserine decarboxylase (n-C16:1) | proton + phosphatidylserine (dihexadec-9-enoyl, n-C16:1) → carbon dioxide + phosphatidylethanolamine (dihexadec-9enoyl, n-C16:1) | cytosol | 4.1.1.65 | 272620.3.peg.4574 | -
PLIPA1E161: Phospholipase A1 (phosphatidylethanolamine, n-C16:1) | Water + phosphatidylethanolamine (dihexadec-9enoyl, n-C16:1) → 2-Acyl-sn-glycero-3-phosphoethanolamine (n-C16:1) + proton + Hexadecenoate (n-C16:1) | cytosol | - | 272620.3.peg.4349 | -
LPLIPAL2E161: Lysophospholipase L2 (2-acylglycerophosphoethanolamine, n-C16:1) | 2-Acyl-sn-glycero-3-phosphoethanolamine (n-C16:1) + Water → sn-Glycero-3-phosphoethanolamine + proton + Hexadecenoate (n-C16:1) | cytosol | - | 272620.3.peg.4354 | -
PLIPA2E161: Phospholipase A2 (phosphatidylethanolamine, n-C16:1) | Water + phosphatidylethanolamine (dihexadec-9enoyl, n-C16:1) → 1-Acyl-sn-glycero-3-phosphoethanolamine (n-C16:1) + proton + Hexadecenoate (n-C16:1) | cytosol | - | 272620.3.peg.4349 | -
LPLIPAL1E161: Lysophospholipase L1 (2-acylglycerophosphoethanolamine, n-C16:1) | 1-Acyl-sn-glycero-3-phosphoethanolamine (n-C16:1) + Water → sn-Glycero-3-phosphoethanolamine + proton + Hexadecenoate (n-C16:1) | cytosol | - | 272620.3.peg.4354 | -
PLIPA2A160: Phospholipase A2 (phosphatidate, n-C16:0) | Water + 1,2-dihexadecanoyl-sn-glycerol 3-phosphate → 1-hexadecanoyl-sn-glycerol 3-phosphate + proton + Hexadecanoate (n-C16:0) | cytosol | - | 272620.3.peg.4349 | -
AGPAT160: 1-hexadecanoyl-sn-glycerol 3-phosphate O-acyltransferase (n-C16:0) | 1-hexadecanoyl-sn-glycerol 3-phosphate + Palmitoyl-ACP (n-C16:0ACP) → acyl carrier protein + 1,2-dihexadecanoyl-sn-glycerol 3-phosphate | cytosol | 2.3.1.51 | 272620.3.peg.3440 | -
LPLIPAL1A160: Lysophospholipase L1 (2-acylglycerophosphotidate, n-C16:0) | 1-hexadecanoyl-sn-glycerol 3-phosphate + Water → Glycerol 3-phosphate + proton + Hexadecanoate (n-C16:0) | cytosol | - | 272620.3.peg.4354 | -
PSSA160: Phosphatidylserine syntase (n-C16:0) | CDP-1,2-dihexadecanoylglycerol + L-serine → CMP + proton + phosphatidylserine (dihexadecanoyl, n-C16:0) | cytosol | 2.7.8.8 | 272620.3.peg.2916 | -
PSD160: Phosphatidylserine decarboxylase (n-C16:0) | proton + phosphatidylserine (dihexadecanoyl, n-C16:0) → carbon dioxide + phosphatidylethanolamine (dihexadecanoyl, n-C16:0) | cytosol | 4.1.1.65 | 272620.3.peg.4574 | -
PLIPA1E160: Phospholipase A1 (phosphatidylethanolamine, n-C16:0) | Water + phosphatidylethanolamine (dihexadecanoyl, n-C16:0) → 2-Acyl-sn-glycero-3-phosphoethanolamine (n-C16:0) + proton + Hexadecanoate (n-C16:0) | cytosol | 3.1.1.32 | 272620.3.peg.4349 | -
LPLIPAL2E160: Lysophospholipase L2 (2-acylglycerophosphoethanolamine, n-C16:0) | 2-Acyl-sn-glycero-3-phosphoethanolamine (n-C16:0) + Water → sn-Glycero-3-phosphoethanolamine + proton + Hexadecanoate (n-C16:0) | cytosol | 3.1.1.5 | 272620.3.peg.4354 | -
PLIPA2E160: Phospholipase A2 (phosphatidylethanolamine, n-C16:0) | Water + phosphatidylethanolamine (dihexadecanoyl, n-C16:0) → 1-Acyl-sn-glycero-3-phosphoethanolamine (n-C16:0) + proton + Hexadecanoate (n-C16:0) | cytosol | - | 272620.3.peg.4349 | -
LPLIPAL1E160: Lysophospholipase L1 (2-acylglycerophosphoethanolamine, n-C16:0) | 1-Acyl-sn-glycero-3-phosphoethanolamine (n-C16:0) + Water → sn-Glycero-3-phosphoethanolamine + proton + Hexadecanoate (n-C16:0) | cytosol | - | 272620.3.peg.4354 | -
PLIPA2A141: Phospholipase A2 (phosphatidate, n-C14:1) | Water + 1,2-ditetradec-7-enoyl-sn-glycerol 3-phosphate → 1-tetradec-7-enoyl-sn-glycerol 3-phosphate + proton + tetradecenoate (n-C14:1) | cytosol | - | 272620.3.peg.4349 | -
LPLIPAL1A141: Lysophospholipase L1 (2-acylglycerophosphotidate, n-C14:1) | 1-tetradec-7-enoyl-sn-glycerol 3-phosphate + Water → Glycerol 3-phosphate + proton + tetradecenoate (n-C14:1) | cytosol | - | 272620.3.peg.4354 | -
PSSA141: Phosphatidylserine syntase (n-C14:1) | CDP-1,2-ditetradec-7-enoylglycerol + L-serine → CMP + proton + phosphatidylserine (ditetradec-7-enoyl, n-C14:1) | cytosol | - | 272620.3.peg.2916 | -
PSD141: Phosphatidylserine decarboxylase (n-C14:1) | proton + phosphatidylserine (ditetradec-7-enoyl, n-C14:1) → carbon dioxide + phosphatidylethanolamine (ditetradec-7-enoyl, n-C14:1) | cytosol | - | 272620.3.peg.4574 | -
PLIPA1E141: Phospholipase A1 (phosphatidylethanolamine, n-C14:1) | Water + phosphatidylethanolamine (ditetradec-7-enoyl, n-C14:1) → 2-Acyl-sn-glycero-3-phosphoethanolamine (n-C14:1) + proton + tetradecenoate (n-C14:1) | cytosol | - | 272620.3.peg.4349 | -
LPLIPAL2E141: Lysophospholipase L2 (2-acylglycerophosphoethanolamine, n-C14:1) | 2-Acyl-sn-glycero-3-phosphoethanolamine (n-C14:1) + Water → sn-Glycero-3-phosphoethanolamine + proton + tetradecenoate (n-C14:1) | cytosol | - | 272620.3.peg.4354 | -
PLIPA2E141: Phospholipase A2 (phosphatidylethanolamine, n-C14:1) | Water + phosphatidylethanolamine (ditetradec-7-enoyl, n-C14:1) → 1-Acyl-sn-glycero-3-phosphoethanolamine (n-C14:1) + proton + tetradecenoate (n-C14:1) | cytosol | - | 272620.3.peg.4349 | -
LPLIPAL1E141: Lysophospholipase L1 (2-acylglycerophosphoethanolamine, n-C14:1) | 1-Acyl-sn-glycero-3-phosphoethanolamine (n-C14:1) + Water → sn-Glycero-3-phosphoethanolamine + proton + tetradecenoate (n-C14:1) | cytosol | - | 272620.3.peg.4354 | -
PLIPA2A120: Phospholipase A2 (phosphatidate, n-C12:0) | Water + 1,2-didodecanoyl-sn-glycerol 3-phosphate → 1-acyl-sn-glycerol 3-phosphate(2-) + laurate + proton | cytosol | - | 272620.3.peg.4349 | -
LPLIPAL1A120: Lysophospholipase L1 (2-acylglycerophosphotidate, n-C12:0) | 1-acyl-sn-glycerol 3-phosphate(2-) + Water → laurate + Glycerol 3-phosphate + proton | cytosol | - | 272620.3.peg.4354 | -
PSSA120: Phosphatidylserine syntase (n-C12:0) | CDP-1,2-didodecanoylglycerol + L-serine → CMP + proton + phosphatidylserine (didodecanoyl, n-C12:0) | cytosol | 2.7.8.8 | 272620.3.peg.2916 | -
PSD120: Phosphatidylserine decarboxylase (n-C12:0) | proton + phosphatidylserine (didodecanoyl, n-C12:0) → carbon dioxide + phosphatidylethanolamine (didodecanoyl, n-C12:0) | cytosol | 4.1.1.65 | 272620.3.peg.4574 | -
PLIPA1E120: Phospholipase A1 (phosphatidylethanolamine, n-C12:0) | Water + phosphatidylethanolamine (didodecanoyl, n-C12:0) → 2-Acyl-sn-glycero-3-phosphoethanolamine (n-C12:0) + laurate + proton | cytosol | - | 272620.3.peg.4349 | -
LPLIPAL2E120: Lysophospholipase L2 (2-acylglycerophosphoethanolamine, n-C12:0) | 2-Acyl-sn-glycero-3-phosphoethanolamine (n-C12:0) + Water → laurate + sn-Glycero-3-phosphoethanolamine + proton | cytosol | - | 272620.3.peg.4354 | -
PLIPA2E120: Phospholipase A2 (phosphatidylethanolamine, n-C12:0) | Water + phosphatidylethanolamine (didodecanoyl, n-C12:0) → 1-Acyl-sn-glycero-3-phosphoethanolamine (n-C12:0) + laurate + proton | cytosol | - | 272620.3.peg.4349 | -
LPLIPAL1E120: Lysophospholipase L1 (2-acylglycerophosphoethanolamine, n-C12:0) | 1-Acyl-sn-glycero-3-phosphoethanolamine (n-C12:0) + Water → laurate + sn-Glycero-3-phosphoethanolamine + proton | cytosol | - | 272620.3.peg.4354 | -
PSSA140: Phosphatidylserine syntase (n-C14:0) | CDP-1,2-ditetradecanoylglycerol + L-serine → CMP + proton + phosphatidylserine (ditetradecanoyl, n-C14:0) | cytosol | - | 272620.3.peg.2916 | -
PSD140: Phosphatidylserine decarboxylase (n-C14:0) | proton + phosphatidylserine (ditetradecanoyl, n-C14:0) → carbon dioxide + phosphatidylethanolamine (ditetradecanoyl, n-C14:0) | cytosol | - | 272620.3.peg.4574 | -
PLIPA1E140: Phospholipase A1 (phosphatidylethanolamine, n-C14:0) | Water + phosphatidylethanolamine (ditetradecanoyl, n-C14:0) → 2-Acyl-sn-glycero-3-phosphoethanolamine (n-C14:0) + proton + tetradecanoate (n-C14:0) | cytosol | - | 272620.3.peg.4349 | -
LPLIPAL2E140: Lysophospholipase L2 (2-acylglycerophosphoethanolamine, n-C14:0) | 2-Acyl-sn-glycero-3-phosphoethanolamine (n-C14:0) + Water → sn-Glycero-3-phosphoethanolamine + proton + tetradecanoate (n-C14:0) | cytosol | - | 272620.3.peg.4354 | -
PLIPA2E140: Phospholipase A2 (phosphatidylethanolamine, n-C14:0) | Water + phosphatidylethanolamine (ditetradecanoyl, n-C14:0) → 1-Acyl-sn-glycero-3-phosphoethanolamine (n-C14:0) + proton + tetradecanoate (n-C14:0) | cytosol | - | 272620.3.peg.4349 | -
LPLIPAL1E140: Lysophospholipase L1 (2-acylglycerophosphoethanolamine, n-C14:0) | 1-Acyl-sn-glycero-3-phosphoethanolamine (n-C14:0) + Water → sn-Glycero-3-phosphoethanolamine + proton + tetradecanoate (n-C14:0) | cytosol | - | 272620.3.peg.4354 | -
DAGK120: diacylglycerol kinase (n-C12:0) | 1,2-Diacyl-sn-glycerol (didodecanoyl, n-C12:0) + ATP → ADP + proton + 1,2-didodecanoyl-sn-glycerol 3-phosphate | cytosol | - | 272620.3.peg.4448 | -
DAGK140: diacylglycerol kinase (n-C14:0) | 1,2-Diacyl-sn-glycerol (ditetradecanoyl, n-C14:0) + ATP → ADP + proton + 1,2-ditetradecanoyl-sn-glycerol 3-phosphate | cytosol | - | 272620.3.peg.4448 | -
DAGK141: diacylglycerol kinase (n-C14:1) | 1,2-Diacyl-sn-glycerol (ditetradec-7-enoyl, n-C14:1) + ATP → ADP + proton + 1,2-ditetradec-7-enoyl-sn-glycerol 3-phosphate | cytosol | - | 272620.3.peg.4448 | -
DAGK160: diacylglycerol kinase (n-C16:0) | 1,2-Diacyl-sn-glycerol (dihexadecanoyl, n-C16:0) + ATP → ADP + proton + 1,2-dihexadecanoyl-sn-glycerol 3-phosphate | cytosol | 2.7.1.107 | 272620.3.peg.4448 | -
DAGK161: diacylglycerol kinase (n-C16:1) | 1,2-Diacyl-sn-glycerol (dihexadec-9-enoyl, n-C16:1) + ATP → ADP + proton + 1,2-dihexadec-9-enoyl-sn-glycerol 3-phosphate | cytosol | - | 272620.3.peg.4448 | -
DAGK180: diacylglycerol kinase (n-C18:0) | 1,2-Diacyl-sn-glycerol (dioctadecanoyl, n-C18:0) + ATP → ADP + proton + 1,2-dioctadecanoyl-sn-glycerol 3-phosphate | cytosol | - | 272620.3.peg.4448 | -
DAGK181: diacylglycerol kinase (n-C18:1) | 1,2-Diacyl-sn-glycerol (dioctadec-11-enoyl, n-C18:1) + ATP → ADP + proton + 1,2-dioctadec-11-enoyl-sn-glycerol 3-phosphate | cytosol | - | 272620.3.peg.4448 | -
GPDDA1: Glycerophosphodiester Phosphodiesterase (Glycerophosphocholine) | sn-Glycero-3-phosphocholine + Water → Choline + Glycerol 3-phosphate + proton | cytosol | 3.1.4.2, 3.1.4.46 | 272620.3.peg.2650 or 272620.3.peg.3851 | -
IAHDGK: anteisoheptadecanoyl-Diacylglycerol kinase | 1,2-Dianteisoheptadecanoyl-sn-glycerol + ATP → ADP + proton + 1,2-dianteisoheptadecanoyl-sn-glycerol 3-phosphate (14-methyl-hexadecanoyl, anteiso-C17) | cytosol | - | 272620.3.peg.4448 | -
IAPDGK: anteisopentadecanoyl-Diacylglycerol kinase | 1,2-Dianteisopentadecanoyl-sn-glycerol + ATP → ADP + proton + 1,2-dianteisopentadecanoyl-sn-glycerol 3-phosphate (12-methyl-tetradecanoyl, anteiso-C15) | cytosol | - | 272620.3.peg.4448 | -
IHDGK: isoheptadecanoyl-Diacylglycerol kinase | 1,2-Diisoheptadecanoyl-sn-glycerol + ATP → ADP + proton + 1,2-diisoheptadecanoyl-sn-glycerol 3-phosphate (15-methyl-hexadecanoyl, iso-C17) | cytosol | - | 272620.3.peg.4448 | -
IHXDGK: isohexadecanoyl-Diacylglycerol kinase | 1,2-Diisohexadecanoyl-sn-glycerol + ATP → ADP + proton + 1,2-diisohexadecanoyl-sn-glycerol 3-phosphate (14-methyl-pentadecanoyl, iso-C16) | cytosol | - | 272620.3.peg.4448 | -
IPDGK: isopentadecanoyl-Diacylglycerol kinase | 1,2-Diisopentadecanoyl-sn-glycerol + ATP → ADP + proton + 1,2-diisopentadecanoyl-sn-glycerol 3-phosphate (13-methyl-tetradecanoyl, iso-C15) | cytosol | - | 272620.3.peg.4448 | -
ITDGK: isotetradecanoyl-Diacylglycerol kinase | 1,2-Diisotetradecanoyl-sn-glycerol + ATP → ADP + proton + 1,2-diisotetradecanoyl-sn-glycerol 3-phosphate (12-methyl-tridecanoyl, iso-C14) | cytosol | - | 272620.3.peg.4448 | -
LPLIPAL2E180: Lysophospholipase L2 (2-acylglycerophosphoethanolamine, n-C18:0) | 2-Acyl-sn-glycero-3-phosphoethanolamine (n-C18:0) + Water → sn-Glycero-3-phosphoethanolamine + proton + octadecanoate (n-C18:0) | cytosol | 3.1.1.5 | 272620.3.peg.4354 | -